One subsystem of Male whole body metabolic reconstruction, Harvey. (Digital-Metabolic-Twin-Centre/gpuGEM), a genome-scale metabolic model of Homo sapiens: 47122 reactions and 439 genes (part 135 of 230).
The model file names no subsystems; reactions are grouped by the subsystem or pathway that their identifiers have in BiGG, VMH, KEGG or MetaCyc, so a group may be only a fragment of its pathway.

reaction | equation | compartment | EC | gene rule | PMID
Testis_r1734 | Testis_na1 [extracellular space] + Testis_gln_L [cytosol] + Testis_met_L [extracellular space] → Testis_na1 [cytosol] + Testis_gln_L [extracellular space] + Testis_met_L [cytosol] | several | - | SLC7A6 | -
Testis_r1705 | Testis_na1 [extracellular space] + Testis_gln_L [extracellular space] + Testis_met_L [cytosol] → Testis_na1 [cytosol] + Testis_gln_L [cytosol] + Testis_met_L [extracellular space] | several | - | SLC7A6 | -
Testis_r1749 | Testis_na1 [extracellular space] + Testis_gln_L [cytosol] + Testis_trp_L [extracellular space] → Testis_na1 [cytosol] + Testis_gln_L [extracellular space] + Testis_trp_L [cytosol] | several | - | SLC7A6 | -
Testis_r1706 | Testis_na1 [extracellular space] + Testis_gln_L [extracellular space] + Testis_trp_L [cytosol] → Testis_na1 [cytosol] + Testis_gln_L [cytosol] + Testis_trp_L [extracellular space] | several | - | SLC7A6 | -
Testis_r1764 | Testis_na1 [extracellular space] + Testis_gln_L [cytosol] + Testis_phe_L [extracellular space] → Testis_na1 [cytosol] + Testis_gln_L [extracellular space] + Testis_phe_L [cytosol] | several | - | SLC7A6 | -
Testis_r1707 | Testis_na1 [extracellular space] + Testis_gln_L [extracellular space] + Testis_phe_L [cytosol] → Testis_na1 [cytosol] + Testis_gln_L [cytosol] + Testis_phe_L [extracellular space] | several | - | SLC7A6 | -
Testis_r1779 | Testis_na1 [extracellular space] + Testis_gln_L [cytosol] + Testis_tyr_L [extracellular space] → Testis_na1 [cytosol] + Testis_gln_L [extracellular space] + Testis_tyr_L [cytosol] | several | - | SLC7A6 | -
Testis_r1708 | Testis_na1 [extracellular space] + Testis_gln_L [extracellular space] + Testis_tyr_L [cytosol] → Testis_na1 [cytosol] + Testis_gln_L [cytosol] + Testis_tyr_L [extracellular space] | several | - | SLC7A6 | -
Testis_r1809 | Testis_na1 [extracellular space] + Testis_gln_L [cytosol] + Testis_leu_L [extracellular space] → Testis_na1 [cytosol] + Testis_gln_L [extracellular space] + Testis_leu_L [cytosol] | several | - | SLC7A6 | -
Testis_r1710 | Testis_na1 [extracellular space] + Testis_gln_L [extracellular space] + Testis_leu_L [cytosol] → Testis_na1 [cytosol] + Testis_gln_L [cytosol] + Testis_leu_L [extracellular space] | several | - | SLC7A6 | -
Testis_r1824 | Testis_na1 [extracellular space] + Testis_gln_L [cytosol] + Testis_pro_L [extracellular space] → Testis_na1 [cytosol] + Testis_gln_L [extracellular space] + Testis_pro_L [cytosol] | several | - | SLC7A6 | -
Testis_r1711 | Testis_na1 [extracellular space] + Testis_gln_L [extracellular space] + Testis_pro_L [cytosol] → Testis_na1 [cytosol] + Testis_gln_L [cytosol] + Testis_pro_L [extracellular space] | several | - | SLC7A6 | -
Testis_r1854 | Testis_na1 [extracellular space] + Testis_gln_L [cytosol] + Testis_val_L [extracellular space] → Testis_na1 [cytosol] + Testis_gln_L [extracellular space] + Testis_val_L [cytosol] | several | - | SLC7A6 | -
Testis_r1713 | Testis_na1 [extracellular space] + Testis_gln_L [extracellular space] + Testis_val_L [cytosol] → Testis_na1 [cytosol] + Testis_gln_L [cytosol] + Testis_val_L [extracellular space] | several | - | SLC7A6 | -
Testis_r1884 | Testis_na1 [extracellular space] + Testis_gln_L [cytosol] + Testis_hom_L [extracellular space] → Testis_na1 [cytosol] + Testis_gln_L [extracellular space] + Testis_hom_L [cytosol] | several | - | SLC7A6 | -
Testis_r1715 | Testis_na1 [extracellular space] + Testis_gln_L [extracellular space] + Testis_hom_L [cytosol] → Testis_na1 [cytosol] + Testis_gln_L [cytosol] + Testis_hom_L [extracellular space] | several | - | SLC7A6 | -
Testis_r1899 | Testis_na1 [extracellular space] + Testis_gln_L [cytosol] + Testis_ile_L [extracellular space] → Testis_na1 [cytosol] + Testis_gln_L [extracellular space] + Testis_ile_L [cytosol] | several | - | SLC7A6 | -
Testis_r1716 | Testis_na1 [extracellular space] + Testis_gln_L [extracellular space] + Testis_ile_L [cytosol] → Testis_na1 [cytosol] + Testis_gln_L [cytosol] + Testis_ile_L [extracellular space] | several | - | SLC7A6 | -
Testis_r2525 | Testis_gln_L [extracellular space] ⇌ Testis_gln_L [cytosol] | several | - | SLC43A1 | -
Testis_HMR_5101 | Testis_h [cytosol] + Testis_gln_L [cytosol] → Testis_h [mitochondrion] + Testis_gln_L [mitochondrion] | several | - | - | -
Testis_HMR_7758 | Testis_h [cytosol] + Testis_cholcoa [cytosol] ⇌ Testis_h [mitochondrion] + Testis_cholcoa [mitochondrion] | several | - | DBI | -
Testis_CYOR_u10m | 2 Testis_h [mitochondrion] + 2 Testis_ficytC [mitochondrion] + Testis_q10h2 [mitochondrion] → Testis_q10 [mitochondrion] + 2 Testis_focytC [mitochondrion] + 4 Testis_h [compartment i] | several | - | (UQCRC1 and UQCRH and MT-CYB and UQCR10 and UQCR11 and UQCRC2 and UQCRFS1 and CYC1 and UQCRQ and UQCRB) or (UQCRC1 and UQCRH and MT-CYB and UQCR10 and UQCR11 and UQCRC2 and CYC1 and UQCRFS1 and UQCRQ and UQCRB) | -
Testis_Htm | Testis_h [compartment i] → Testis_h [mitochondrion] | several | - | SLC25A14 or UCP3 or UCP3 or UCP2 or SLC25A14 or UCP1 or SLC25A27 | -
Testis_NADH2_u10m | 5 Testis_h [mitochondrion] + Testis_nadh [mitochondrion] + Testis_q10 [mitochondrion] → Testis_nad [mitochondrion] + Testis_q10h2 [mitochondrion] + 4 Testis_h [compartment i] | several | - | (NDUFB9 and NDUFS2 and NDUFS1 and NDUFA6 and NDUFA12 and NDUFB3 and NDUFB4 and NDUFS6 and NDUFC2 and NDUFA3 and NDUFA1 and NDUFS7 and NDUFS8 and NDUFB6 and NDUFC1 and NDUFA10 and NDUFS5 and NDUFB10 and MT-ND3 and TUSC3 and NDUFS3 and MT-ND6 and MT-ND4L and NDUFB1 and NDUFA7 and NDUFV1 and NDUFA5 and MT-ND4 and COXFA4 and NDUFA13 and NDUFB8 and NDUFA9 and NDUFA11 and NDUFB5 and NDUFS4 and NDUFB7 and MT-ND2 and NDUFA2 and NDUFA8 and NDUFB2 and MT-ND1 and NDUFV3 and NDUFAB1 and NDUFV2 and MT-ND5) or (NDUFB9 and NDUFS2 and NDUFS1 and NDUFA12 and NDUFA6 and NDUFB3 and NDUFB4 and NDUFS6 and NDUFA3 and NDUFC2 and NDUFA1 and NDUFS7 and NDUFS8 and TUSC3 and NDUFC1 and NDUFV3 and NDUFA10 and NDUFS5 and NDUFB10 and MT-ND3 and NDUFS3 and MT-ND6 and NDUFB6 and MT-ND4L and NDUFB1 and NDUFA7 and NDUFA5 and NDUFV1 and MT-ND4 and COXFA4 and NDUFA13 and NDUFB8 and NDUFA9 and NDUFA11 and NDUFB5 and NDUFS4 and MT-ND2 and NDUFB7 and NDUFA2 and NDUFA8 and NDUFB2 and NDUFAB1 and MT-ND1 and MT-ND5 and NDUFV2) or (NDUFB9 and NDUFS2 and NDUFS1 and NDUFA12 and NDUFA6 and NDUFB3 and NDUFB4 and NDUFS6 and NDUFC2 and NDUFA3 and NDUFS7 and NDUFA1 and NDUFS8 and TUSC3 and NDUFB6 and NDUFC1 and NDUFA10 and NDUFS5 and NDUFB10 and MT-ND3 and NDUFS3 and MT-ND6 and MT-ND4L and NDUFB1 and NDUFA7 and NDUFA5 and NDUFV1 and MT-ND4 and COXFA4 and NDUFA13 and NDUFB8 and NDUFA9 and NDUFB5 and NDUFA11 and NDUFS4 and MT-ND2 and NDUFB7 and NDUFA2 and NDUFA8 and NDUFB2 and NDUFV3 and NDUFAB1 and MT-ND1 and MT-ND5 and NDUFV2) or (NDUFB9 and NDUFS2 and NDUFS1 and NDUFA6 and NDUFA12 and NDUFB3 and NDUFB4 and NDUFS6 and NDUFC2 and NDUFA3 and NDUFS7 and NDUFA1 and NDUFS8 and NDUFC1 and NDUFA10 and NDUFS5 and MT-ND3 and NDUFB10 and NDUFS3 and TUSC3 and MT-ND6 and NDUFB6 and MT-ND4L and NDUFB1 and NDUFA7 and NDUFV1 and NDUFA5 and MT-ND4 and COXFA4 and NDUFA13 and NDUFB8 and NDUFA9 and NDUFB5 and NDUFA11 and NDUFS4 and NDUFB7 and MT-ND2 and NDUFA2 and NDUFA8 and NDUFB2 and NDUFAB1 and MT-ND1 and NDUFV3 and NDUFV2 and MT-ND5) or (NDUFB9 and NDUFS2 and NDUFS1 and NDUFA12 and NDUFA6 and NDUFB3 and NDUFB4 and NDUFS6 and NDUFA3 and NDUFC2 and NDUFA1 and NDUFS7 and NDUFS8 and NDUFC1 and NDUFV3 and NDUFA10 and NDUFS5 and NDUFB10 and MT-ND3 and NDUFS3 and TUSC3 and MT-ND6 and MT-ND4L and NDUFB6 and NDUFB1 and NDUFA7 and NDUFV1 and NDUFA5 and MT-ND4 and COXFA4 and NDUFA13 and NDUFB8 and NDUFA9 and NDUFA11 and NDUFB5 and NDUFS4 and NDUFB7 and MT-ND2 and NDUFA2 and NDUFA8 and NDUFB2 and NDUFAB1 and MT-ND1 and MT-ND5 and NDUFV2) or (NDUFB9 and NDUFS2 and NDUFS1 and NDUFA12 and NDUFA6 and NDUFB3 and NDUFB4 and NDUFS6 and NDUFA3 and NDUFC2 and NDUFS7 and NDUFA1 and NDUFS8 and NDUFB6 and NDUFC1 and NDUFV3 and NDUFA10 and NDUFS5 and MT-ND3 and NDUFB10 and NDUFS3 and TUSC3 and MT-ND6 and MT-ND4L and NDUFB1 and NDUFA7 and NDUFV1 and NDUFA5 and MT-ND4 and COXFA4 and NDUFA13 and NDUFB8 and NDUFA9 and NDUFA11 and NDUFB5 and NDUFS4 and NDUFB7 and MT-ND2 and NDUFA2 and NDUFA8 and NDUFB2 and MT-ND1 and NDUFAB1 and NDUFV2 and MT-ND5) or (NDUFB9 and NDUFS2 and NDUFS1 and NDUFA6 and NDUFA12 and NDUFB3 and NDUFB4 and NDUFS6 and NDUFC2 and NDUFA3 and NDUFA1 and NDUFS7 and NDUFS8 and TUSC3 and NDUFC1 and NDUFA10 and NDUFS5 and MT-ND3 and NDUFB10 and NDUFS3 and MT-ND6 and NDUFB6 and MT-ND4L and NDUFB1 and NDUFA7 and NDUFV1 and NDUFA5 and MT-ND4 and COXFA4 and NDUFA13 and NDUFB8 and NDUFA9 and NDUFB5 and NDUFA11 and NDUFS4 and NDUFB7 and MT-ND2 and NDUFA2 and NDUFA8 and NDUFB2 and MT-ND1 and NDUFV3 and NDUFAB1 and MT-ND5 and NDUFV2) or (NDUFB9 and NDUFS2 and NDUFS1 and NDUFA6 and NDUFA12 and NDUFB3 and NDUFB4 and NDUFS6 and NDUFC2 and NDUFA3 and NDUFS7 and NDUFA1 and NDUFS8 and TUSC3 and NDUFB6 and NDUFC1 and NDUFV3 and NDUFA10 and NDUFS5 and MT-ND3 and NDUFB10 and NDUFS3 and MT-ND6 and MT-ND4L and NDUFB1 and NDUFA7 and NDUFA5 and NDUFV1 and MT-ND4 and COXFA4 and NDUFA13 and NDUFB8 and NDUFA9 and NDUFB5 and NDUFA11 and NDUFS4 and NDUFB7 and MT-ND2 and NDUFA2 and NDUFA8 and NDUFB2 and NDUFAB1 and MT-ND1 and MT-ND5 and NDUFV2 and NDUFB11) | -
Testis_q10h2tc | Testis_q10h2 [mitochondrion] ⇌ Testis_q10h2 [cytosol] | several | - | - | -
Testis_Q10H2e | Testis_q10h2 [cytosol] ⇌ Testis_q10h2 [extracellular space] | several | - | - | -
Testis_ARTFR208 | 2 Testis_h [mitochondrion] + 2 Testis_nadph [mitochondrion] + 3 Testis_fadh2 [mitochondrion] + Testis_tmndnccoa [cytosol] → 2 Testis_nadp [mitochondrion] + 3 Testis_fad [mitochondrion] + 1.25 Testis_R2coa_hs [cytosol] | several | - | - | -
Testis_G3PD2m | Testis_fad [mitochondrion] + Testis_glyc3p [cytosol] → Testis_fadh2 [mitochondrion] + Testis_dhap [cytosol] | several | - | GPD2 | -
Testis_r1428 | Testis_dhap [cytosol] ⇌ Testis_dhap [compartment x] | several | - | - | -
Testis_THD1m | Testis_nadp [mitochondrion] + Testis_h [cytosol] + Testis_nadh [mitochondrion] → Testis_h [mitochondrion] + Testis_nadph [mitochondrion] + Testis_nad [mitochondrion] | several | - | NNT or NNT | -
Testis_DHORD9 | Testis_q10 [mitochondrion] + Testis_dhor_S [cytosol] → Testis_q10h2 [mitochondrion] + Testis_orot [cytosol] | several | - | DHODH | -
Testis_r0839 | Testis_orot [extracellular space] ⇌ Testis_orot [cytosol] | several | - | - | -
Testis_OROTGLUt | Testis_glu_L [cytosol] + Testis_orot [extracellular space] ⇌ Testis_glu_L [extracellular space] + Testis_orot [cytosol] | several | - | SLC22A7 | -
Testis_GLUt6 | Testis_h [extracellular space] + 3 Testis_na1 [extracellular space] + Testis_k [cytosol] + Testis_glu_L [extracellular space] → Testis_h [cytosol] + 3 Testis_na1 [cytosol] + Testis_glu_L [cytosol] + Testis_k [extracellular space] | several | - | SLC1A6 or SLC1A1 or SLC1A3 or SLC1A2 or SLC1A7 | -
Testis_GLUtr | Testis_glu_L [cytosol] ⇌ Testis_glu_L [endoplasmic reticulum] | several | - | - | -
Testis_ASPGLUm | Testis_h [cytosol] + Testis_glu_L [cytosol] + Testis_asp_L [mitochondrion] → Testis_h [mitochondrion] + Testis_glu_L [mitochondrion] + Testis_asp_L [cytosol] | several | - | SLC25A12 or SLC25A13 | -
Testis_ASPte | Testis_asp_L [extracellular space] ⇌ Testis_asp_L [cytosol] | several | - | - | -
Testis_NAt3_1g | Testis_na1 [cytosol] + Testis_h [Golgi apparatus] ⇌ Testis_h [cytosol] + Testis_na1 [Golgi apparatus] | several | - | SLC9A7 or SLC9A8 | -
Testis_SERtN1 | Testis_h [cytosol] + 2 Testis_na1 [extracellular space] + Testis_ser_L [extracellular space] ⇌ Testis_h [extracellular space] + 2 Testis_na1 [cytosol] + Testis_ser_L [cytosol] | several | - | SLC38A5 | -
Testis_CGLYt3_2_ | 2 Testis_h [extracellular space] + Testis_cgly [extracellular space] → 2 Testis_h [cytosol] + Testis_cgly [cytosol] | several | - | SLC15A2 | -
Testis_r1455 | Testis_h [cytosol] + Testis_phe_L [cytosol] → Testis_h [mitochondrion] + Testis_phe_L [mitochondrion] | several | - | - | -
Testis_KHte | Testis_h [cytosol] + Testis_k [extracellular space] ⇌ Testis_h [extracellular space] + Testis_k [cytosol] | several | - | - | -
Testis_r2073 | Testis_h [extracellular space] + Testis_zn2 [extracellular space] → Testis_h [cytosol] + Testis_zn2 [cytosol] | several | - | SLC11A1 | -
Testis_GSNt2r | Testis_h [extracellular space] + Testis_gsn [extracellular space] ⇌ Testis_h [cytosol] + Testis_gsn [cytosol] | several | - | SLC28A3 | -
Testis_SRTNENT4tc | Testis_h [extracellular space] + Testis_srtn [extracellular space] ⇌ Testis_h [cytosol] + Testis_srtn [cytosol] | several | - | SLC29A4 | -
Testis_5AOPt | 2 Testis_h [cytosol] + Testis_5aop [cytosol] ⇌ 2 Testis_h [extracellular space] + Testis_5aop [extracellular space] | several | - | - | -
Testis_ALAyLATthc | Testis_h [extracellular space] + Testis_ala_L [extracellular space] + Testis_arg_L [cytosol] → Testis_h [cytosol] + Testis_ala_L [cytosol] + Testis_arg_L [extracellular space] | several | - | (SLC3A2 and SLC7A6) or (SLC7A7 and SLC3A2) | -
Testis_ARGLYSex | Testis_lys_L [cytosol] + Testis_arg_L [extracellular space] → Testis_lys_L [extracellular space] + Testis_arg_L [cytosol] | several | - | SLC7A6 and SLC3A2 | -
Testis_r1668 | Testis_arg_L [extracellular space] + Testis_his_L [cytosol] ⇌ Testis_arg_L [cytosol] + Testis_his_L [extracellular space] | several | - | SLC7A6 | -
Testis_r1669 | Testis_arg_L [extracellular space] + Testis_citr_L [cytosol] ⇌ Testis_arg_L [cytosol] + Testis_citr_L [extracellular space] | several | - | SLC7A6 | -
Testis_r1913 | Testis_na1 [extracellular space] + Testis_gly [extracellular space] + Testis_arg_L [cytosol] → Testis_na1 [cytosol] + Testis_gly [cytosol] + Testis_arg_L [extracellular space] | several | - | SLC7A6 | -
Testis_ARGt4 | Testis_na1 [extracellular space] + Testis_arg_L [extracellular space] → Testis_na1 [cytosol] + Testis_arg_L [cytosol] | several | - | SLC6A14 | -
Testis_r1918 | Testis_na1 [extracellular space] + Testis_ala_L [extracellular space] + Testis_arg_L [cytosol] → Testis_na1 [cytosol] + Testis_ala_L [cytosol] + Testis_arg_L [extracellular space] | several | - | SLC7A6 | -
Testis_ARGATB0tc | 2 Testis_na1 [extracellular space] + Testis_arg_L [extracellular space] + Testis_cl [extracellular space] → 2 Testis_na1 [cytosol] + Testis_arg_L [cytosol] + Testis_cl [cytosol] | several | - | SLC6A14 | -
Testis_r1923 | Testis_na1 [extracellular space] + Testis_gln_L [extracellular space] + Testis_arg_L [cytosol] → Testis_na1 [cytosol] + Testis_gln_L [cytosol] + Testis_arg_L [extracellular space] | several | - | SLC7A6 | -
Testis_ARGtD | Testis_arg_L [extracellular space] ⇌ Testis_arg_L [cytosol] | several | - | SLC7A1 or SLC7A2 or SLC7A3 | -
Testis_r1928 | Testis_na1 [extracellular space] + Testis_ser_L [extracellular space] + Testis_arg_L [cytosol] → Testis_na1 [cytosol] + Testis_ser_L [cytosol] + Testis_arg_L [extracellular space] | several | - | SLC7A6 | -
Testis_r1667 | Testis_orn [cytosol] + Testis_arg_L [extracellular space] ⇌ Testis_arg_L [cytosol] + Testis_orn [extracellular space] | several | - | SLC7A6 | -
Testis_r1933 | Testis_na1 [extracellular space] + Testis_arg_L [cytosol] + Testis_met_L [extracellular space] → Testis_na1 [cytosol] + Testis_arg_L [extracellular space] + Testis_met_L [cytosol] | several | - | SLC7A6 | -
Testis_PTRCARGte | Testis_arg_L [extracellular space] + Testis_ptrc [cytosol] → Testis_arg_L [cytosol] + Testis_ptrc [extracellular space] | several | - | SLC3A2 and SLC7A7 | -
Testis_r1938 | Testis_na1 [extracellular space] + Testis_arg_L [cytosol] + Testis_trp_L [extracellular space] → Testis_na1 [cytosol] + Testis_arg_L [extracellular space] + Testis_trp_L [cytosol] | several | - | SLC7A6 | -
Testis_ARGN1ASPMDte | Testis_arg_L [extracellular space] + Testis_N1aspmd [cytosol] → Testis_arg_L [cytosol] + Testis_N1aspmd [extracellular space] | several | - | SLC7A6 and SLC3A2 | -
Testis_r1943 | Testis_na1 [extracellular space] + Testis_arg_L [cytosol] + Testis_phe_L [extracellular space] → Testis_na1 [cytosol] + Testis_arg_L [extracellular space] + Testis_phe_L [cytosol] | several | - | SLC7A6 | -
Testis_ASCBt4 | Testis_na1 [extracellular space] + Testis_ascb_L [extracellular space] ⇌ Testis_na1 [cytosol] + Testis_ascb_L [cytosol] | several | - | SLC23A2 or SLC23A1 or SLC23A2 or SLC23A1 | -
Testis_ASCBt | Testis_ascb_L [extracellular space] ⇌ Testis_ascb_L [cytosol] | several | - | - | -
Testis_CAt7r | 3 Testis_na1 [extracellular space] + Testis_ca2 [cytosol] ⇌ 3 Testis_na1 [cytosol] + Testis_ca2 [extracellular space] | several | - | SLC8A3 or SLC8A3 or SLC8A3 or SLC8A1 or SLC8A3 or SLC8A3 or SLC8A2 or SLC8A3 | -
Testis_NCNt | 4 Testis_na1 [cytosol] + Testis_nh4 [extracellular space] + Testis_ca2 [extracellular space] ⇌ Testis_nh4 [cytosol] + 4 Testis_na1 [extracellular space] + Testis_ca2 [cytosol] | several | - | SLC24A1 or SLC24A2 | -
Testis_CAATPS | Testis_h2o [cytosol] + Testis_atp [cytosol] + Testis_ca2 [cytosol] → Testis_adp [cytosol] + Testis_pi [cytosol] + Testis_h [extracellular space] + Testis_ca2 [extracellular space] | several | - | ATP2B3 or ATP2B2 or ATP2B1 or ATP2B4 | -
Testis_CA2t | Testis_ca2 [extracellular space] ⇌ Testis_ca2 [cytosol] | several | - | - | -
Testis_FOLTle | Testis_h [extracellular space] + Testis_fol [extracellular space] → Testis_h [cytosol] + Testis_fol [cytosol] | several | - | SLC46A1 | -
Testis_FOLOAT1tc | Testis_akg [cytosol] + Testis_na1 [extracellular space] + Testis_fol [extracellular space] ⇌ Testis_na1 [cytosol] + Testis_akg [extracellular space] + Testis_fol [cytosol] | several | - | SLC22A6 | -
Testis_r0879 | Testis_na1 [extracellular space] + Testis_akg [extracellular space] → Testis_akg [cytosol] + Testis_na1 [cytosol] | several | - | SLC25A19 or SLC25A21 | -
Testis_r2105 | Testis_akg [extracellular space] + Testis_lac_L [cytosol] ⇌ Testis_akg [cytosol] + Testis_lac_L [extracellular space] | several | - | SLC16A1 | -
Testis_r2419 | Testis_akg [cytosol] + Testis_pi [mitochondrion] → Testis_pi [cytosol] + Testis_akg [mitochondrion] | several | - | SLC25A10 | -
Testis_PIter | Testis_pi [endoplasmic reticulum] ⇌ Testis_pi [cytosol] | several | - | SLC37A4 | -
Testis_PItx | Testis_pi [cytosol] ⇌ Testis_pi [compartment x] | several | - | - | -
Testis_PIt8 | 1.5 Testis_na1 [extracellular space] + Testis_pi [extracellular space] ⇌ Testis_pi [cytosol] + 1.5 Testis_na1 [cytosol] | several | - | SLC20A1 or SLC20A2 | -
Testis_CREATt4_2_r | 2 Testis_na1 [extracellular space] + Testis_creat [extracellular space] ⇌ 2 Testis_na1 [cytosol] + Testis_creat [cytosol] | several | - | SLC6A8 or SLC6A10P | -
Testis_r0942 | Testis_creat [cytosol] ⇌ Testis_creat [extracellular space] | several | - | SLC6A8 | -
Testis_DOPAt4_2_r | 2 Testis_na1 [extracellular space] + Testis_dopa [extracellular space] ⇌ 2 Testis_na1 [cytosol] + Testis_dopa [cytosol] | several | - | SLC6A2 or SLC6A3 | -
Testis_DOPAtu | Testis_dopa [extracellular space] ⇌ Testis_dopa [cytosol] | several | - | SLC22A3 or SLC22A2 or SLC22A2 or SLC22A5 | -
Testis_r2312 | Testis_hco3 [cytosol] + Testis_gthrd [cytosol] + Testis_dopa [extracellular space] ⇌ Testis_hco3 [extracellular space] + Testis_dopa [cytosol] + Testis_gthrd [extracellular space] | several | - | SLCO1A2 | -
Testis_r2494 | Testis_hco3 [extracellular space] + Testis_dopa [cytosol] + Testis_HC02199 [extracellular space] → Testis_hco3 [cytosol] + Testis_dopa [extracellular space] + Testis_HC02199 [cytosol] | several | - | SLCO1A2 | -
Testis_r1531 | Testis_h2o [cytosol] + Testis_atp [cytosol] + Testis_HC02199 [cytosol] → Testis_h [cytosol] + Testis_adp [cytosol] + Testis_pi [cytosol] + Testis_HC02199 [extracellular space] | several | - | ABCC5 | -
Testis_r2482 | Testis_hco3 [extracellular space] + Testis_hista [cytosol] + Testis_HC02199 [extracellular space] → Testis_hco3 [cytosol] + Testis_hista [extracellular space] + Testis_HC02199 [cytosol] | several | - | SLCO1A2 | -
Testis_r2151 | Testis_hco3 [cytosol] + Testis_cholate [extracellular space] + Testis_HC02199 [cytosol] → Testis_hco3 [extracellular space] + Testis_cholate [cytosol] + Testis_HC02199 [extracellular space] | several | - | SLCO1A2 | -
Testis_r2485 | Testis_hco3 [extracellular space] + Testis_nrpphr [cytosol] + Testis_HC02199 [extracellular space] → Testis_hco3 [cytosol] + Testis_nrpphr [extracellular space] + Testis_HC02199 [cytosol] | several | - | SLCO1A2 | -
Testis_r2154 | Testis_hco3 [cytosol] + Testis_gchola [extracellular space] + Testis_HC02199 [cytosol] → Testis_hco3 [extracellular space] + Testis_gchola [cytosol] + Testis_HC02199 [extracellular space] | several | - | SLCO1A2 | -
Testis_r2488 | Testis_hco3 [extracellular space] + Testis_srtn [cytosol] + Testis_HC02199 [extracellular space] → Testis_hco3 [cytosol] + Testis_srtn [extracellular space] + Testis_HC02199 [cytosol] | several | - | SLCO1A2 | -
Testis_r2157 | Testis_hco3 [cytosol] + Testis_C02528 [extracellular space] + Testis_HC02199 [cytosol] → Testis_hco3 [extracellular space] + Testis_C02528 [cytosol] + Testis_HC02199 [extracellular space] | several | - | SLCO1A2 | -
Testis_r0993 | Testis_h2o [cytosol] + Testis_atp [cytosol] + Testis_C02528 [cytosol] → Testis_h [cytosol] + Testis_adp [cytosol] + Testis_pi [cytosol] + Testis_C02528 [extracellular space] | several | - | ABCC2 | -
Testis_r2158 | Testis_hco3 [cytosol] + Testis_C02528 [extracellular space] + Testis_HC02200 [cytosol] → Testis_hco3 [extracellular space] + Testis_C02528 [cytosol] + Testis_HC02200 [extracellular space] | several | - | SLCO1A2 | -
Testis_r2483 | Testis_hco3 [extracellular space] + Testis_hista [cytosol] + Testis_HC02200 [extracellular space] → Testis_hco3 [cytosol] + Testis_hista [extracellular space] + Testis_HC02200 [cytosol] | several | - | SLCO1A2 | -
Testis_r2152 | Testis_hco3 [cytosol] + Testis_cholate [extracellular space] + Testis_HC02200 [cytosol] → Testis_hco3 [extracellular space] + Testis_cholate [cytosol] + Testis_HC02200 [extracellular space] | several | - | SLCO1A2 | -
Testis_r2486 | Testis_hco3 [extracellular space] + Testis_nrpphr [cytosol] + Testis_HC02200 [extracellular space] → Testis_hco3 [cytosol] + Testis_nrpphr [extracellular space] + Testis_HC02200 [cytosol] | several | - | SLCO1A2 | -
Testis_r2155 | Testis_hco3 [cytosol] + Testis_gchola [extracellular space] + Testis_HC02200 [cytosol] → Testis_hco3 [extracellular space] + Testis_gchola [cytosol] + Testis_HC02200 [extracellular space] | several | - | SLCO1A2 | -
Testis_r2489 | Testis_hco3 [extracellular space] + Testis_srtn [cytosol] + Testis_HC02200 [extracellular space] → Testis_hco3 [cytosol] + Testis_srtn [extracellular space] + Testis_HC02200 [cytosol] | several | - | SLCO1A2 | -
Testis_r2161 | Testis_hco3 [cytosol] + Testis_tchola [extracellular space] + Testis_HC02200 [cytosol] → Testis_hco3 [extracellular space] + Testis_tchola [cytosol] + Testis_HC02200 [extracellular space] | several | - | SLCO1A2 | -
Testis_r2492 | Testis_hco3 [extracellular space] + Testis_ach [cytosol] + Testis_HC02200 [extracellular space] → Testis_hco3 [cytosol] + Testis_ach [extracellular space] + Testis_HC02200 [cytosol] | several | - | SLCO1A2 | -
Testis_r2164 | Testis_hco3 [cytosol] + Testis_tdchola [extracellular space] + Testis_HC02200 [cytosol] → Testis_hco3 [extracellular space] + Testis_tdchola [cytosol] + Testis_HC02200 [extracellular space] | several | - | SLCO1A2 | -
Testis_r2495 | Testis_hco3 [extracellular space] + Testis_dopa [cytosol] + Testis_HC02200 [extracellular space] → Testis_hco3 [cytosol] + Testis_dopa [extracellular space] + Testis_HC02200 [cytosol] | several | - | SLCO1A2 | -
Testis_r2167 | Testis_hco3 [cytosol] + Testis_HC02200 [cytosol] + Testis_HC02191 [extracellular space] → Testis_hco3 [extracellular space] + Testis_HC02200 [extracellular space] + Testis_HC02191 [cytosol] | several | - | SLCO1A2 | -
Testis_r2143 | Testis_hco3 [cytosol] + Testis_gthrd [cytosol] + Testis_HC02191 [extracellular space] ⇌ Testis_hco3 [extracellular space] + Testis_gthrd [extracellular space] + Testis_HC02191 [cytosol] | several | - | SLCO1A2 | -
Testis_C03990t | Testis_na1 [cytosol] + Testis_HC02191 [cytosol] ⇌ Testis_na1 [extracellular space] + Testis_HC02191 [extracellular space] | several | - | SLC10A1 | -
Testis_r2166 | Testis_hco3 [cytosol] + Testis_HC02199 [cytosol] + Testis_HC02191 [extracellular space] → Testis_hco3 [extracellular space] + Testis_HC02199 [extracellular space] + Testis_HC02191 [cytosol] | several | - | SLCO1A2 | -
Testis_r2491 | Testis_hco3 [extracellular space] + Testis_ach [cytosol] + Testis_HC02199 [extracellular space] → Testis_hco3 [cytosol] + Testis_ach [extracellular space] + Testis_HC02199 [cytosol] | several | - | SLCO1A2 | -
Testis_r2160 | Testis_hco3 [cytosol] + Testis_tchola [extracellular space] + Testis_HC02199 [cytosol] → Testis_hco3 [extracellular space] + Testis_tchola [cytosol] + Testis_HC02199 [extracellular space] | several | - | SLCO1A2 | -
Testis_BILDGLCURt | Testis_hco3 [cytosol] + Testis_bildglcur [extracellular space] ⇌ Testis_hco3 [extracellular space] + Testis_bildglcur [cytosol] | several | - | SLCO1B1 | -
Testis_BILDGLCURtr | Testis_bildglcur [cytosol] ⇌ Testis_bildglcur [endoplasmic reticulum] | several | - | - | -
Testis_BILDGLCURte | Testis_h2o [cytosol] + Testis_atp [cytosol] + Testis_bildglcur [cytosol] → Testis_h [cytosol] + Testis_adp [cytosol] + Testis_pi [cytosol] + Testis_bildglcur [extracellular space] | several | - | ABCC1 or ABCC2 or ABCC3 | -
Testis_C06315t | Testis_h [cytosol] + Testis_C06315 [cytosol] ⇌ Testis_h [extracellular space] + Testis_C06315 [extracellular space] | several | - | - | -
Testis_GLNyLATthc | Testis_h [extracellular space] + Testis_gln_L [extracellular space] + Testis_arg_L [cytosol] → Testis_h [cytosol] + Testis_gln_L [cytosol] + Testis_arg_L [extracellular space] | several | - | (SLC3A2 and SLC7A6) or (SLC7A7 and SLC3A2) | -
Testis_ASNGLNNaEx | Testis_na1 [extracellular space] + Testis_asn_L [extracellular space] + Testis_gln_L [cytosol] → Testis_na1 [cytosol] + Testis_asn_L [cytosol] + Testis_gln_L [extracellular space] | several | - | SLC1A5 | -
Testis_ASNtm | Testis_asn_L [cytosol] → Testis_asn_L [mitochondrion] | several | - | - | -
Testis_r1682 | Testis_na1 [extracellular space] + Testis_asn_L [cytosol] + Testis_gly [extracellular space] → Testis_na1 [cytosol] + Testis_asn_L [extracellular space] + Testis_gly [cytosol] | several | - | SLC7A6 | -
Testis_ASNSERNaEx | Testis_na1 [extracellular space] + Testis_asn_L [extracellular space] + Testis_ser_L [cytosol] → Testis_na1 [cytosol] + Testis_asn_L [cytosol] + Testis_ser_L [extracellular space] | several | - | SLC1A5 | -
Testis_r1742 | Testis_na1 [extracellular space] + Testis_asn_L [cytosol] + Testis_met_L [extracellular space] → Testis_na1 [cytosol] + Testis_asn_L [extracellular space] + Testis_met_L [cytosol] | several | - | SLC7A6 | -
Testis_ASNt4 | Testis_na1 [extracellular space] + Testis_asn_L [extracellular space] → Testis_na1 [cytosol] + Testis_asn_L [cytosol] | several | - | SLC38A1 or SLC6A14 or SLC38A2 or SLC38A4 or (SLC6A19 and CLTRN) or (SLC6A19 and ACE2) | -
Testis_r1757 | Testis_na1 [extracellular space] + Testis_asn_L [cytosol] + Testis_trp_L [extracellular space] → Testis_na1 [cytosol] + Testis_asn_L [extracellular space] + Testis_trp_L [cytosol] | several | - | SLC7A6 | -
Testis_r1837 | Testis_na1 [extracellular space] + Testis_asn_L [extracellular space] + Testis_gly [cytosol] → Testis_na1 [cytosol] + Testis_asn_L [cytosol] + Testis_gly [extracellular space] | several | - | SLC7A6 | -
Testis_r1772 | Testis_na1 [extracellular space] + Testis_asn_L [cytosol] + Testis_phe_L [extracellular space] → Testis_na1 [cytosol] + Testis_asn_L [extracellular space] + Testis_phe_L [cytosol] | several | - | SLC7A6 | -
Testis_r1841 | Testis_na1 [extracellular space] + Testis_asn_L [extracellular space] + Testis_met_L [cytosol] → Testis_na1 [cytosol] + Testis_asn_L [cytosol] + Testis_met_L [extracellular space] | several | - | SLC7A6 | -
Testis_r1787 | Testis_na1 [extracellular space] + Testis_asn_L [cytosol] + Testis_tyr_L [extracellular space] → Testis_na1 [cytosol] + Testis_asn_L [extracellular space] + Testis_tyr_L [cytosol] | several | - | SLC7A6 | -
Testis_r1842 | Testis_na1 [extracellular space] + Testis_asn_L [extracellular space] + Testis_trp_L [cytosol] → Testis_na1 [cytosol] + Testis_asn_L [cytosol] + Testis_trp_L [extracellular space] | several | - | SLC7A6 | -
Testis_r1817 | Testis_na1 [extracellular space] + Testis_asn_L [cytosol] + Testis_leu_L [extracellular space] → Testis_na1 [cytosol] + Testis_asn_L [extracellular space] + Testis_leu_L [cytosol] | several | - | SLC7A6 | -
Testis_r1843 | Testis_na1 [extracellular space] + Testis_asn_L [extracellular space] + Testis_phe_L [cytosol] → Testis_na1 [cytosol] + Testis_asn_L [cytosol] + Testis_phe_L [extracellular space] | several | - | SLC7A6 | -
Testis_r1832 | Testis_na1 [extracellular space] + Testis_asn_L [cytosol] + Testis_pro_L [extracellular space] → Testis_na1 [cytosol] + Testis_asn_L [extracellular space] + Testis_pro_L [cytosol] | several | - | SLC7A6 | -
Testis_r1844 | Testis_na1 [extracellular space] + Testis_asn_L [extracellular space] + Testis_tyr_L [cytosol] → Testis_na1 [cytosol] + Testis_asn_L [cytosol] + Testis_tyr_L [extracellular space] | several | - | SLC7A6 | -
Testis_r1863 | Testis_na1 [extracellular space] + Testis_asn_L [cytosol] + Testis_val_L [extracellular space] → Testis_na1 [cytosol] + Testis_asn_L [extracellular space] + Testis_val_L [cytosol] | several | - | SLC7A6 | -
Testis_r1846 | Testis_na1 [extracellular space] + Testis_asn_L [extracellular space] + Testis_leu_L [cytosol] → Testis_na1 [cytosol] + Testis_asn_L [cytosol] + Testis_leu_L [extracellular space] | several | - | SLC7A6 | -
Testis_r1893 | Testis_na1 [extracellular space] + Testis_asn_L [cytosol] + Testis_hom_L [extracellular space] → Testis_na1 [cytosol] + Testis_asn_L [extracellular space] + Testis_hom_L [cytosol] | several | - | SLC7A6 | -
Testis_r1847 | Testis_na1 [extracellular space] + Testis_asn_L [extracellular space] + Testis_pro_L [cytosol] → Testis_na1 [cytosol] + Testis_asn_L [cytosol] + Testis_pro_L [extracellular space] | several | - | SLC7A6 | -
Testis_r1908 | Testis_na1 [extracellular space] + Testis_asn_L [cytosol] + Testis_ile_L [extracellular space] → Testis_na1 [cytosol] + Testis_asn_L [extracellular space] + Testis_ile_L [cytosol] | several | - | SLC7A6 | -
Testis_r1848 | Testis_na1 [extracellular space] + Testis_asn_L [extracellular space] + Testis_val_L [cytosol] → Testis_na1 [cytosol] + Testis_asn_L [cytosol] + Testis_val_L [extracellular space] | several | - | SLC7A6 | -
Testis_r2532 | Testis_asn_L [extracellular space] ⇌ Testis_asn_L [cytosol] | several | - | SLC43A1 | -
Testis_FATP1t | Testis_na1 [cytosol] + Testis_hdca [cytosol] ⇌ Testis_na1 [extracellular space] + Testis_hdca [extracellular space] | several | - | SLC27A1 or SLC27A4 or SLC27A1 or SLC27A3 | -
Testis_CYTDt4 | Testis_na1 [extracellular space] + Testis_cytd [extracellular space] → Testis_na1 [cytosol] + Testis_cytd [cytosol] | several | - | SLC28A1 or SLC28A1 or SLC28A3 | -
Testis_CYTDt | Testis_cytd [extracellular space] ⇌ Testis_cytd [cytosol] | several | - | SLC29A2 or SLC29A1 | -
Testis_CYTDt2r | Testis_h [extracellular space] + Testis_cytd [extracellular space] ⇌ Testis_h [cytosol] + Testis_cytd [cytosol] | several | - | SLC28A3 | -
Testis_ACACt2 | Testis_h [extracellular space] + Testis_acac [extracellular space] ⇌ Testis_h [cytosol] + Testis_acac [cytosol] | several | - | SLC16A1 | -
Testis_r2126 | Testis_bhb [cytosol] + Testis_acac [extracellular space] ⇌ Testis_acac [cytosol] + Testis_bhb [extracellular space] | several | - | SLC16A1 | -
Testis_r2083 | Testis_acac [cytosol] + Testis_lac_L [extracellular space] ⇌ Testis_lac_L [cytosol] + Testis_acac [extracellular space] | several | - | SLC16A1 | -
Testis_L_LACtcm | Testis_lac_L [cytosol] → Testis_lac_L [mitochondrion] | several | - | AQP9 | -
Testis_r2117 | Testis_for [extracellular space] + Testis_lac_L [cytosol] ⇌ Testis_for [cytosol] + Testis_lac_L [extracellular space] | several | - | SLC16A1 | -
Testis_FORtr | Testis_for [cytosol] ⇌ Testis_for [endoplasmic reticulum] | several | - | - | -
Testis_L_LACt4r | Testis_na1 [extracellular space] + Testis_lac_L [extracellular space] ⇌ Testis_na1 [cytosol] + Testis_lac_L [cytosol] | several | - | SLC5A8 | -
Testis_C06439t | Testis_lac_L [extracellular space] + Testis_HC02213 [cytosol] ⇌ Testis_lac_L [cytosol] + Testis_HC02213 [extracellular space] | several | - | - | -
Testis_L_LACt2r | Testis_h [extracellular space] + Testis_lac_L [extracellular space] ⇌ Testis_h [cytosol] + Testis_lac_L [cytosol] | several | - | SLC16A7 or SLC16A8 or SLC16A1 or SLC16A3 or BSG | -
Testis_BUTt2r | Testis_h [extracellular space] + Testis_but [extracellular space] ⇌ Testis_h [cytosol] + Testis_but [cytosol] | several | - | SLC16A1 | -
Testis_HMR_0155 | Testis_but [extracellular space] ⇌ Testis_but [cytosol] | several | - | SLC27A6 or FABP3 or SLC27A1 or CD36 or SLC27A3 or FABP2 or FABP1 or FABP7 or FABP5 or SLC27A4 or FABP6 or FABP4 or FABP12 or FABP9 | -
Testis_BUTSMCT1 | Testis_na1 [extracellular space] + Testis_but [extracellular space] ⇌ Testis_na1 [cytosol] + Testis_but [cytosol] | several | - | SLC5A8 | -
Testis_FATP5t | Testis_na1 [cytosol] + Testis_arachd [cytosol] ⇌ Testis_na1 [extracellular space] + Testis_arachd [extracellular space] | several | - | SLC27A5 | -
Testis_r2218 | Testis_hco3 [cytosol] + Testis_arachd [extracellular space] + Testis_HC02199 [cytosol] → Testis_hco3 [extracellular space] + Testis_arachd [cytosol] + Testis_HC02199 [extracellular space] | several | - | SLCO1B1 | -
Testis_r2497 | Testis_h2o [cytosol] + Testis_atp [cytosol] + Testis_arachd [cytosol] → Testis_h [cytosol] + Testis_adp [cytosol] + Testis_pi [cytosol] + Testis_arachd [compartment x] | several | - | ABCD1 | -
Testis_GALt2_2 | 2 Testis_h [extracellular space] + Testis_gal [extracellular space] ⇌ 2 Testis_h [cytosol] + Testis_gal [cytosol] | several | - | SLC5A1 | -
Testis_GALt1r | Testis_gal [extracellular space] ⇌ Testis_gal [cytosol] | several | - | SLC2A8 or SLC2A1 or SLC2A3 or SLC2A2 or SLC2A10 | -
Testis_GALt4 | Testis_na1 [extracellular space] + Testis_gal [extracellular space] ⇌ Testis_na1 [cytosol] + Testis_gal [cytosol] | several | - | SLC5A2 or SLC5A9 or SLC5A10 | -
Testis_FATP8t | Testis_na1 [cytosol] + Testis_lgnc [cytosol] ⇌ Testis_na1 [extracellular space] + Testis_lgnc [extracellular space] | several | - | SLC27A5 or SLC27A2 | -
Testis_LGNCt | Testis_lgnc [extracellular space] ⇌ Testis_lgnc [cytosol] | several | - | SLC27A2 | -
Testis_GSNt4 | Testis_na1 [extracellular space] + Testis_gsn [extracellular space] → Testis_na1 [cytosol] + Testis_gsn [cytosol] | several | - | SLC28A2 or SLC28A3 | -
Testis_NAIt | 2 Testis_na1 [extracellular space] + Testis_i [extracellular space] ⇌ 2 Testis_na1 [cytosol] + Testis_i [cytosol] | several | - | SLC5A5 | -
Testis_It | Testis_i [extracellular space] ⇌ Testis_i [cytosol] | several | - | SLC5A8 | -
Testis_NAt | Testis_na1 [extracellular space] ⇌ Testis_na1 [cytosol] | several | - | SLC5A3 or SLC5A1 or SLC5A5 | -
Testis_SO4t4_2 | 2 Testis_na1 [extracellular space] + Testis_so4 [extracellular space] ⇌ 2 Testis_na1 [cytosol] + Testis_so4 [cytosol] | several | - | SLC13A4 | -
Testis_PROt4_2_r | 2 Testis_na1 [extracellular space] + Testis_pro_L [extracellular space] ⇌ 2 Testis_na1 [cytosol] + Testis_pro_L [cytosol] | several | - | SLC6A7 | -
Testis_NACSMCTte | Testis_na1 [extracellular space] + Testis_nac [extracellular space] ⇌ Testis_na1 [cytosol] + Testis_nac [cytosol] | several | - | SLC5A8 | -
Testis_FRUt4 | Testis_na1 [extracellular space] + Testis_fru [extracellular space] ⇌ Testis_na1 [cytosol] + Testis_fru [cytosol] | several | - | SLC5A10 or SLC5A9 | -
Testis_FRUt1r | Testis_fru [extracellular space] ⇌ Testis_fru [cytosol] | several | - | SLC2A8 or SLC2A2 or SLC2A7 or SLC2A5 or SLC2A11 | -
Testis_MANt4 | Testis_na1 [extracellular space] + Testis_man [extracellular space] ⇌ Testis_na1 [cytosol] + Testis_man [cytosol] | several | - | SLC5A10 or SLC5A9 | -
Testis_MANt1r | Testis_man [extracellular space] ⇌ Testis_man [cytosol] | several | - | SLC2A1 or SLC2A3 or SLC2A2 | -
Testis_PMTCRNte | Testis_na1 [cytosol] + Testis_pmtcrn [cytosol] → Testis_na1 [extracellular space] + Testis_pmtcrn [extracellular space] | several | - | SLC22A5 | -
Testis_HISt4 | Testis_na1 [extracellular space] + Testis_his_L [extracellular space] → Testis_na1 [cytosol] + Testis_his_L [cytosol] | several | - | SLC6A14 or SLC38A2 | -
Testis_r1665 | Testis_lys_L [extracellular space] + Testis_his_L [cytosol] ⇌ Testis_lys_L [cytosol] + Testis_his_L [extracellular space] | several | - | SLC7A6 | -
Testis_r1670 | Testis_his_L [cytosol] + Testis_orn [extracellular space] ⇌ Testis_orn [cytosol] + Testis_his_L [extracellular space] | several | - | SLC7A6 | -
Testis_r1671 | Testis_citr_L [cytosol] + Testis_his_L [extracellular space] ⇌ Testis_his_L [cytosol] + Testis_citr_L [extracellular space] | several | - | SLC7A6 | -
Testis_r0817 | Testis_citr_L [cytosol] ⇌ Testis_citr_L [extracellular space] | several | - | SLC7A2 | -
Testis_r1666 | Testis_lys_L [extracellular space] + Testis_citr_L [cytosol] ⇌ Testis_lys_L [cytosol] + Testis_citr_L [extracellular space] | several | - | SLC7A6 | -
Testis_r1664 | Testis_orn [cytosol] + Testis_lys_L [extracellular space] ⇌ Testis_lys_L [cytosol] + Testis_orn [extracellular space] | several | - | SLC7A6 | -
Testis_r1912 | Testis_na1 [extracellular space] + Testis_gly [extracellular space] + Testis_lys_L [cytosol] → Testis_na1 [cytosol] + Testis_gly [cytosol] + Testis_lys_L [extracellular space] | several | - | SLC7A6 | -
Testis_r1717 | Testis_na1 [extracellular space] + Testis_gly [cytosol] + Testis_ser_L [extracellular space] → Testis_na1 [cytosol] + Testis_gly [extracellular space] + Testis_ser_L [cytosol] | several | - | SLC7A6 | -

Subsystem: Transport